Organism: Homo sapiens
Category: Metabolite Pathway / Metabolic

## Reactions and transport
1. NADH + Dihydroxyacetone phosphate + Hydrogen Ion => NAD + Glycerol 3-phosphate; catalyst: Glycerol-3-phosphate dehydrogenase [NAD(+)], cytoplasmic (GPD1)
2. Octanoyl-CoA + Glycerol 3-phosphate => Coenzyme A + LPA(8:0/0:0); catalyst: Glycerol-3-phosphate acyltransferase 1, mitochondrial (GPAM)
3. LPA(8:0/0:0) + Octanoyl-CoA => Coenzyme A + PA(8:0/8:0); catalyst: 1-acyl-sn-glycerol-3-phosphate acyltransferase alpha (AGPAT1)
4. PA(8:0/8:0) + Water => DG(8:0/8:0/0:0) + Phosphate; catalyst: Phosphatidate phosphatase LPIN1 (LPIN1)
5. DG(8:0/8:0/0:0) + Tetradecanoyl-CoA => Coenzyme A + TG(8:0/8:0/14:0); catalyst: Diacylglycerol O-acyltransferase 1 (DGAT1)

## Linked pathways
Glycolysis via Dihydroxyacetone phosphate

## Proteins
Glycerol-3-phosphate acyltransferase 1, mitochondrial (GPAM, Q9HCL2); Glycerol-3-phosphate dehydrogenase [NAD(+)], cytoplasmic (GPD1, P21695); 1-acyl-sn-glycerol-3-phosphate acyltransferase alpha (AGPAT1, Q99943); Diacylglycerol O-acyltransferase 1 (DGAT1, O75907); Phosphatidate phosphatase LPIN1 (LPIN1, Q14693)

## Metabolites
Coenzyme A; DG(8:0/8:0/0:0); Dihydroxyacetone phosphate; Glycerol 3-phosphate; Hydrogen Ion; LPA(8:0/0:0); NAD; NADH; Octanoyl-CoA; PA(8:0/8:0); Phosphate; TG(8:0/8:0/14:0); Tetradecanoyl-CoA; Water

## Description
A triglyceride (TG, triacylglycerol, TAG, or triacylglyceride) is an ester derived from glycerol and three fatty acids. Triglycerides are the main constituents of body fat in humans and other animals, as well as vegetable fat. They are also present in the blood to enable the bidirectional transference of adipose fat and blood glucose from the liver, and are a major component of human skin oils. (Wikipedia) De novo biosynthesis of triglycerides is also known as the phosphatidic acid pathway, and it is mainly associated with the liver and adipose tissue. All membrane-localized enzymes are coloured dark green in the image. First, dihydroxyacetone phosphate (or glycerone phosphate) from glycolysis is used by the cytosolic enzyme glycerol-3-phosphate dehydrogenase [NAD(+)] to synthesize sn-glycerol 3-phosphate. Second, the mitochondrial outer membrane enzyme glycerol-3-phosphate acyltransferase esterifies an acyl-group to the sn-1 position of sn-glycerol 3-phosphate to form 1-acyl-sn-glycerol 3-phosphate (lysophosphatidic acid or LPA). The next three steps are localized to the endoplasmic reticulum membrane. The enzyme 1-acyl-sn-glycerol-3-phosphate acyltransferase converts LPA into phosphatidic acid (1,2-diacyl-sn-glycerol 3-phosphate) by esterifying an acyl-group to the sn-2 position of the glycerol backbone. Next, magnesium-dependent phosphatidate phosphatase catalyzes the conversion of phosphatidic acid into diacylglycerol. Last, the enzyme diacylglycerol O-acyltransferase synthesizes triacylglycerol from diacylglycerol and a fatty acyl-CoA.

## References
PMID 18238778, PMID 21873652, PMID 16214399, PMID 8944226, PMID 24549054, PMID 7772607, PMID 14702039, PMID 17974005

Pathway: De Novo Triacylglycerol Biosynthesis TG(8:0/8:0/14:0) (SMP0026817, PW027692)